NAD metabolism in Escherichia coli O104 H4 str 11 3677
Subsystem of AGORA2 Escherichia coli O104 H4 str 11 3677, a genome-scale metabolic model of Escherichia coli O104 H4 str 11 3677, version 2.01. It holds 20 reactions and 27 genes.

1. L-aspartate oxidase (ASPO1), EC 1.4.3.16
   L-aspartate + H2O + O2 => Hydrogen peroxide + Ammonium + Oxaloacetate  (cytosol)
   Genes: WP_001094498.1 or EUFG_RS09250

2. L-aspartate oxidase (ASPO5), EC 1.4.3.16
   L-aspartate + Fumarate => H+ + Iminoaspartate + Succinate  (cytosol)

3. quinolinate synthase (QULNS), EC 4.1.99.-
   Dihydroxyacetone phosphate + Iminoaspartate => 2 H2O + phosphate + quinolinate(2-)  (cytosol)
   Genes: 1048334.3.1077.peg

4. Nicotinate-Nucleotide Diphosphorylase (Carboxylating) (NNDPR), EC 2.4.2.19
   2 H+ + 5-Phospho-alpha-D-ribose 1-diphosphate + quinolinate(2-) => CO2 + Nicotinate D-ribonucleotide + Diphosphate  (cytosol)
   Genes: 1048334.3.434.peg

5. Nicotinate-Nucleotide Adenylyltransferase (NNATr), EC 2.7.7.1, 2.7.7.18
   ATP + H+ + Nicotinate D-ribonucleotide => Deamino-NAD+ + Diphosphate  (cytosol)
   Genes: 1048334.3.979.peg

6. NAD synthase (nh3) (NADS1), EC 6.3.1.5, 6.3.5.1
   ATP + Deamino-NAD+ + Ammonium => AMP + H+ + NAD+ + Diphosphate  (cytosol)
   Genes: 1048334.3.2436.peg

7. NAD Synthase (Glutamine-Hydrolysing) (NADS2), EC 6.3.5.1
   ATP + Deamino-NAD+ + L-glutamine + H2O => AMP + L-glutamate + H+ + NAD+ + Diphosphate  (cytosol)
   Genes: WP_000970109.1

8. Nicotinate-nucleotide dimethylbenzimidazole phosphoribosyltransferase (NNDMBRT), EC 2.4.2.21
   5,6-Dimethylbenzimidazole + Nicotinate D-ribonucleotide => N1-(5-Phospho-alpha-D-ribosyl)-5,6-dimethylbenzimidazole + H+ + Nicotinate  (cytosol)
   Genes: WP_001193802.1 or EUFG_RS12215

9. NAPRTase (NAPRT), EC 2.4.2.11
   H+ + Nicotinate + 5-Phospho-alpha-D-ribose 1-diphosphate => Nicotinate D-ribonucleotide + Diphosphate  (cytosol)
   Genes: WP_001297200.1 or EUFG_RS18965

10. Nicotinate D-Ribonucleotide Phosphohydrolase (NT5C), EC 3.1.3.-, 3.1.3.5
   H2O + Nicotinate D-ribonucleotide => Nicotinate D-ribonucleoside + phosphate  (cytosol)
   Genes: EUFG_RS21335

11. nucleotide phosphatase (NP1_r), EC 2.4.2.1
   H+ + Nicotinate + alpha-D-Ribose 1-phosphate <=> Nicotinate D-ribonucleoside + phosphate  (cytosol)
   Genes: EUFG_RS23795 or (WP_000224877.1 or WP_000084573.1)

12. L-aspartate oxidase (ASPO6), EC 1.4.3.16
   L-aspartate + O2 => Hydrogen peroxide + H+ + Iminoaspartate  (cytosol)
   Genes: 1048334.3.3389.peg

13. NAD Kinase (NADK), EC 2.7.1.23
   ATP + NAD+ => ADP + H+ + NADP+  (cytosol)
   Genes: EUFG_RS09060

14. NAD kinase (dTTP) (NADK2), EC 2.7.1.23
   dTTP + NAD+ => dTDP + H+ + NADP+  (cytosol)
   Genes: EUFG_RS09060

15. NADP phosphatase (NADPPPS), EC 3.1.3.-, 3.1.3.1, 3.1.3.2
   H2O + NADP+ => NAD+ + phosphate  (cytosol)
   Genes: WP_001299673.1

16. nicotinamide-nucleotide adenylyltransferase (NMNAT), EC 2.7.7.1, 2.7.7.18
   ATP + H+ + NMN => NAD+ + Diphosphate  (cytosol)
   Genes: EUFG_RS23765 or EUFG_RS20650

17. NMN phosphatase (NMNPH), EC 3.1.3.2
   ADP + H+ + NMN => ATP + N-Ribosylnicotinamide  (cytosol)
   Genes: EUFG_RS23765 or EUFG_RS23610

18. Purine-Nucleoside Phosphorylase (PNP), EC 2.4.2.-, 2.4.2.1
   phosphate + N-Ribosylnicotinamide <=> H+ + Nicotinamide + alpha-D-Ribose 1-phosphate  (cytosol)
   Genes: EUFG_RS23795 or (WP_000084573.1 or WP_000224877.1)

19. nicotinamidase (NNAM), EC 3.5.1.19
   H2O + Nicotinamide => Nicotinate + Ammonium  (cytosol)
   Genes: EUFG_RS13655

20. NAD(P) transhydrogenase (B-specific) (THD1), EC 1.6.1.1
   NAD+ + NADPH <=> NADH + NADP+  (cytosol)
   Genes: (WP_001120810.1 or EUFG_RS01695) or EUFG_RS14730 or (WP_000014036.1 or EUFG_RS14735)

Genes: WP_001094498.1, EUFG_RS09250, 1048334.3.3389.peg, EUFG_RS09060, WP_001299673.1, 1048334.3.2436.peg, WP_000970109.1, WP_001297200.1, EUFG_RS18965, EUFG_RS23765, EUFG_RS20650, EUFG_RS23610, EUFG_RS13655, 1048334.3.979.peg, WP_001193802.1, EUFG_RS12215, 1048334.3.434.peg, EUFG_RS23795, WP_000224877.1, WP_000084573.1, EUFG_RS21335, 1048334.3.1077.peg, WP_001120810.1, EUFG_RS01695, EUFG_RS14730, WP_000014036.1, EUFG_RS14735